BiGGr 562_55235: Citric Acid Cycle
Organism: Escherichia coli (genome 562.55235)
12 reactions and 21 genes.
The model file names no subsystems; reactions are grouped by the subsystem or pathway that their identifiers have in BiGG, VMH, KEGG or MetaCyc, so a group may be only a fragment of its pathway.

reaction | equation | compartment | EC | gene rule | PMID
FRD3: fumarate reductase | 2-demethylmenaquinol-8 + fumarate(2-) => 2-demethylmenaquinone-8 + succinate(2-) | cytosol | 1.3.99.1 | LEGNKFKD_03957 and LEGNKFKD_03958 and LEGNKFKD_03956 and LEGNKFKD_03955 | -
SUCOAS: succinyl-CoA synthetase (ADP-forming) | ATP(4-) + coenzyme A(4-) + succinate(2-) <=> ADP(3-) + hydrogenphosphate + succinyl-CoA(5-) | cytosol | 6.2.1.5 | LEGNKFKD_03012 and LEGNKFKD_03013 | -
FUM: fumarase | fumarate(2-) + water <=> (S)-malate(2-) | cytosol | 4.2.1.2 | LEGNKFKD_02102 or LEGNKFKD_03990 or LEGNKFKD_02103 | -
MDH3: Malate dehydrogenase (menaquinone 8 as acceptor) | (S)-malate(2-) + menaquinone-8 => menaquinol-8 + oxaloacetate(2-) | cytosol | - | LEGNKFKD_01476 | -
FRD2: fumarate reductase | fumarate(2-) + menaquinol-8 => menaquinone-8 + succinate(2-) | cytosol | - | LEGNKFKD_03957 and LEGNKFKD_03958 and LEGNKFKD_03956 and LEGNKFKD_03955 | -
CS: citrate synthase | acetyl-CoA(4-) + water + oxaloacetate(2-) => citrate(3-) + coenzyme A(4-) + hydron | cytosol | 2.3.3.1, 2.3.3.16, 2.3.3.3 | LEGNKFKD_03021 | -
CITL: Citrate lyase | citrate(3-) => acetate + oxaloacetate(2-) | cytosol | 4.1.3.6 | LEGNKFKD_03129 and LEGNKFKD_03126 and LEGNKFKD_03127 and LEGNKFKD_03128 | -
AKGDH: 2-Oxogluterate dehydrogenase | 2-oxoglutarate(2-) + coenzyme A(4-) + NAD(1-) => carbon dioxide + NADH(2-) + succinyl-CoA(5-) | cytosol | 1.2.1.52, 1.2.4.2, 1.8.1.4 | LEGNKFKD_03014 and LEGNKFKD_03624 and LEGNKFKD_03015 | -
MDH2: Malate dehydrogenase (ubiquinone 8 as acceptor) | (S)-malate(2-) + ubiquinone-8 => oxaloacetate(2-) + ubiquinol-8 | cytosol | - | LEGNKFKD_01476 | -
MOX: malate oxidase | (S)-malate(2-) + dioxygen => hydrogen peroxide + oxaloacetate(2-) | cytosol | 1.1.5.4 | - | -
ACONTb: aconitase (half-reaction B, Isocitrate hydro-lyase) | cis-aconitate(3-) + water <=> isocitrate(3-) | cytosol | 4.2.1.3 | LEGNKFKD_03622 or LEGNKFKD_02409 | -
ICDHyr: isocitrate dehydrogenase (NADP) | isocitrate(3-) + NADP(3-) <=> 2-oxoglutarate(2-) + carbon dioxide + NADPH(4-) | cytosol | 1.1.1.42 | LEGNKFKD_02528 | -

Genes: LEGNKFKD_03021, LEGNKFKD_02528, LEGNKFKD_03957, LEGNKFKD_03958, LEGNKFKD_03956, LEGNKFKD_03955, LEGNKFKD_02102, LEGNKFKD_03990, LEGNKFKD_02103, LEGNKFKD_03129, LEGNKFKD_03126, LEGNKFKD_03127, LEGNKFKD_03128, LEGNKFKD_03014, LEGNKFKD_03624, LEGNKFKD_03015, LEGNKFKD_01476, LEGNKFKD_03012, LEGNKFKD_03013, LEGNKFKD_03622, LEGNKFKD_02409